One subsystem of phaeogem Thalassiosira pseudonana, a genome-scale metabolic model of Thalassiosira pseudonana: 4 reactions and 18 genes.

1. peroxidase/catalase
   2 hydrogen peroxide -> 2 H2O + dioxygen  (cytosol)
   Genes: (THAPSDRAFT_1412 and THAPSDRAFT_23847) or (THAPSDRAFT_11615)

2. glutathione peroxidase
   2 glutathione + hydrogen peroxide -> glutathione disulfide + 2 H2O  (cytosol)
   Genes: (THAPSDRAFT_263906) or (THAPSDRAFT_268449) or (THAPSDRAFT_3233) or (THAPSDRAFT_24965) or (THAPSDRAFT_270295 and THAPSDRAFT_270291) or (THAPSDRAFT_23094) or (THAPS_35314) or (THAPSDRAFT_36837) or (THAPSDRAFT_33717)

3. Fenton reaction
   hydrogen peroxide + Fe2+ -> hydroxyl radical + OH- + Fe3+  (cytosol)

4. mitochondrial manganese superoxide dismutase
   2 superoxide + 2 H+ -> hydrogen peroxide + dioxygen  (cytosol)
   Genes: (THAPSDRAFT_40713) or (THAPSDRAFT_32874) or (THAPS_263061 and THAPS_263062) or (THAPSDRAFT_264364)

Subsystem: reactive oxygen species degradation